AGORA2 Enterococcus faecium VAN 345: Bile acid metabolism
Organism: Enterococcus faecium VAN 345
4 reactions and 2 genes.

1. Glycochenodeoxycholate hydrolysis by bile salt hydrolase (EC 3.5.1.24)
   glycochenodeoxycholate + H2O → chenodeoxycholate + Glycine + H+  (extracellular space)
   Genes: 1157471.3.1805.peg or 1157471.3.1819.peg

2. Glycocholate hydrolysis by bile salt hydrolase (EC 3.5.1.24)
   glycocholate + H2O → Cholate + Glycine + H+  (extracellular space)
   Genes: 1157471.3.1805.peg or 1157471.3.1819.peg

3. Taurochenodeoxycholate hydrolysis by bile salt hydrolase (EC 3.5.1.24, EC 3.5.1.74)
   H2O + taurochenodeoxycholate → chenodeoxycholate + H+ + Taurine  (extracellular space)
   Genes: 1157471.3.1805.peg or 1157471.3.1819.peg

4. Taurocholate hydrolysis by bile salt hydrolase (EC 3.5.1.24)
   H2O + taurocholate → Cholate + H+ + Taurine  (extracellular space)
   Genes: 1157471.3.1805.peg or 1157471.3.1819.peg

Genes: 1157471.3.1805.peg, 1157471.3.1819.peg